Vitamin B6 metabolism in Clostridioides difficile 630
Subsystem of iCdJ794_metdraw (csbl/Jenior_CdifficileGENRE_2021), a genome-scale metabolic model of Clostridioides difficile 630. It holds 5 reactions and 5 genes.
The model file names no subsystems; reactions are grouped by the subsystem or pathway that their identifiers have in BiGG, VMH, KEGG or MetaCyc, so a group may be only a fragment of its pathway.

1. D-erythrose 4-phosphate:NAD+ oxidoreductase (rxn01331_c), EC 1.2.1.72
   H2O + NAD + D-Erythrose4-phosphate → 2 H+ + 4-Phosphoerythronate + NADH  (cytosol)
   Genes: 272563.8.peg.1855 or 272563.8.peg.3325

2. ATP:pyridoxal 5'-phosphotransferase (rxn00124_c), EC 2.7.1.35
   Pyridoxal + ATP → H+ + ADP + Pyridoxal phosphate  (cytosol)
   Genes: 272563.8.peg.1421 or 272563.8.peg.2230

3. O-Phospho-4-hydroxy-L-threonine phospho-lyase (adding water) (rxn03446_c), EC 4.2.3.1
   H2O + 4-(Phosphonooxy)-threonine → 4-Hydroxy-L-threonine + Phosphate  (cytosol)
   Genes: 272563.8.peg.2229

4. ATP:pyridoxine 5'-phosphotransferase (rxn01396_c), EC 2.7.1.-, 2.7.1.35
   ATP + Pyridoxol → ADP + Pyridoxine phosphate + H+  (cytosol)
   Genes: 272563.8.peg.1421 or 272563.8.peg.2230

5. ATP:pyridoxal 5'-phosphotransferase (rxn01807_c), EC 2.7.1.35
   PM + ATP → ADP + Pyridoxamine phosphate + H+  (cytosol)
   Genes: 272563.8.peg.1421 or 272563.8.peg.2230